Drug metabolism - cytochrome P450 in an organism or community that the file does not name
Subsystem of 645463.3.PATRIC.KEGGprot.bhi (csbl/cdifficile_diet_interactions), a genome-scale metabolic model of an organism or community that the file does not name. It holds 3 reactions and 2 genes.
The model file names no subsystems; reactions are grouped by the subsystem or pathway that their identifiers have in BiGG, VMH, KEGG or MetaCyc, so a group may be only a fragment of its pathway.
Gene identifiers with a prefix, such as pfu:PF0075, appear to be sequence matches in KEGG and can belong to other species.

1. 2-phenyl-1,3-propanediol monocarbamate:NAD+ oxidoreductase (rxn11834_c), EC 1.1.1.1
   2-Phenyl-1,3-propanediol monocarbamate + NAD <-> 3-Carbamoyl-2-phenylpropionaldehyde + NADH + H+  (cytosol)
   Genes: pfu:PF0075 or toc:Toce_0214

2. 4-hydroxy-5-phenyltetrahydro-1,3-oxazin-2-one:NAD+ oxidoreductase (rxn11838_c), EC 1.1.1.1
   4-Hydroxy-5-phenyltetrahydro-1,3-oxazin-2-one + NAD -> 5-Phenyl-1,3-oxazinane-2,4-dione + NADH + H+  (cytosol)
   Genes: pfu:PF0075 or toc:Toce_0214

3. alcophosphamide:NAD+ oxidoreductase (rxn11809_c), EC 1.1.1.1
   Aldophosphamide + NADH + H+ <-> Alcophosphamide + NAD  (cytosol)
   Genes: pfu:PF0075 or toc:Toce_0214